Fatty acid metabolism - Plasmodium falciparum 3D7
KEGG pathway pfa01212
Organism: Plasmodium falciparum 3D7 (Eukaryotes > Protists > Alveolates > Apicomplexans)
Projected from a reference pathway through KEGG orthologs, so not all of it need apply to this organism.
Class: Pathway map

[Fatty acid biosynthesis, elongation (module M00083, complete in this genome)]
(1) Acetyl-[acyl-carrier protein] + Malonyl-[acyl-carrier protein] => Acetoacetyl-[acp]. Acetyl-[acyl-carrier protein] + Malonyl-[acyl-carrier protein] <=> Acetoacetyl-[acp] + CO2 + Acyl-carrier protein (R04355, EC 2.3.1.179). Catalysed by 3-oxoacyl-[acyl-carrier-protein] synthase II: PF3D7_0626300.
(2) Acetoacetyl-[acp] => (3R)-3-Hydroxybutanoyl-[acyl-carrier protein]. (3R)-3-Hydroxybutanoyl-[acyl-carrier protein] + NADP+ <=> Acetoacetyl-[acp] + NADPH + H+ (R04533, EC 1.1.1.100). Catalysed by 3-oxoacyl-[acyl-carrier protein] reductase: PF3D7_0922900.
(3) (3R)-3-Hydroxybutanoyl-[acyl-carrier protein] => But-2-enoyl-[acyl-carrier protein]. (3R)-3-Hydroxybutanoyl-[acyl-carrier protein] <=> But-2-enoyl-[acyl-carrier protein] + H2O (R04428, EC 4.2.1.59). Catalysed by 3-hydroxyacyl-[acyl-carrier-protein] dehydratase: PF3D7_1323000.
(4) But-2-enoyl-[acyl-carrier protein] => Butyryl-[acp]. Butyryl-[acp] + NAD+ <=> But-2-enoyl-[acyl-carrier protein] + NADH + H+ (R04429, EC 1.3.1.9). Catalysed by enoyl-[acyl-carrier protein] reductase I: PF3D7_0615100. Alternatively: Butyryl-[acp] + NADP+ <=> But-2-enoyl-[acyl-carrier protein] + NADPH + H+ (R04430, EC 1.3.1.10). Catalysed by enoyl-[acyl-carrier protein] reductase I: PF3D7_0615100.
(5) Butyryl-[acp] + Malonyl-[acyl-carrier protein] => 3-Oxohexanoyl-[acp]. Butyryl-[acp] + Malonyl-[acyl-carrier protein] <=> 3-Oxohexanoyl-[acp] + CO2 + Acyl-carrier protein (R04952, EC 2.3.1.179). Catalysed by 3-oxoacyl-[acyl-carrier-protein] synthase II: PF3D7_0626300.
(6) 3-Oxohexanoyl-[acp] => (3R)-3-Hydroxyhexanoyl-[acyl-carrier protein]. (3R)-3-Hydroxyhexanoyl-[acyl-carrier protein] + NADP+ <=> 3-Oxohexanoyl-[acp] + NADPH + H+ (R04953, EC 1.1.1.100). Catalysed by 3-oxoacyl-[acyl-carrier protein] reductase: PF3D7_0922900.
(7) (3R)-3-Hydroxyhexanoyl-[acyl-carrier protein] => trans-Hex-2-enoyl-[acp]. (3R)-3-Hydroxyhexanoyl-[acyl-carrier protein] <=> trans-Hex-2-enoyl-[acp] + H2O (R04954, EC 4.2.1.59). Catalysed by 3-hydroxyacyl-[acyl-carrier-protein] dehydratase: PF3D7_1323000.
(8) trans-Hex-2-enoyl-[acp] => Hexanoyl-[acp]. Hexanoyl-[acp] + NAD+ <=> trans-Hex-2-enoyl-[acp] + NADH + H+ (R04955, EC 1.3.1.9). Catalysed by enoyl-[acyl-carrier protein] reductase I: PF3D7_0615100. Alternatively: Hexanoyl-[acp] + NADP+ <=> trans-Hex-2-enoyl-[acp] + NADPH + H+ (R04956, EC 1.3.1.10). Catalysed by enoyl-[acyl-carrier protein] reductase I: PF3D7_0615100.
(9) Hexanoyl-[acp] + Malonyl-[acyl-carrier protein] => 3-Oxooctanoyl-[acp]. Hexanoyl-[acp] + Malonyl-[acyl-carrier protein] <=> 3-Oxooctanoyl-[acp] + CO2 + Acyl-carrier protein (R04957, EC 2.3.1.179). Catalysed by 3-oxoacyl-[acyl-carrier-protein] synthase II: PF3D7_0626300.
(10) 3-Oxooctanoyl-[acp] => (3R)-3-Hydroxyoctanoyl-[acyl-carrier protein]. (3R)-3-Hydroxyoctanoyl-[acyl-carrier protein] + NADP+ <=> 3-Oxooctanoyl-[acp] + NADPH + H+ (R04536, EC 1.1.1.100). Catalysed by 3-oxoacyl-[acyl-carrier protein] reductase: PF3D7_0922900.
(11) (3R)-3-Hydroxyoctanoyl-[acyl-carrier protein] => trans-Oct-2-enoyl-[acp]. (3R)-3-Hydroxyoctanoyl-[acyl-carrier protein] <=> trans-Oct-2-enoyl-[acp] + H2O (R04537, EC 4.2.1.59). Catalysed by 3-hydroxyacyl-[acyl-carrier-protein] dehydratase: PF3D7_1323000.
(12) trans-Oct-2-enoyl-[acp] => Octanoyl-[acp]. Octanoyl-[acp] + NAD+ <=> trans-Oct-2-enoyl-[acp] + NADH + H+ (R04958, EC 1.3.1.9). Catalysed by enoyl-[acyl-carrier protein] reductase I: PF3D7_0615100. Alternatively: Octanoyl-[acp] + NADP+ <=> trans-Oct-2-enoyl-[acp] + NADPH + H+ (R04959, EC 1.3.1.10). Catalysed by enoyl-[acyl-carrier protein] reductase I: PF3D7_0615100.
(13) Octanoyl-[acp] + Malonyl-[acyl-carrier protein] => 3-Oxodecanoyl-[acp]. Octanoyl-[acp] + Malonyl-[acyl-carrier protein] <=> 3-Oxodecanoyl-[acp] + CO2 + Acyl-carrier protein (R04960, EC 2.3.1.179). Catalysed by 3-oxoacyl-[acyl-carrier-protein] synthase II: PF3D7_0626300.
(14) 3-Oxodecanoyl-[acp] => (3R)-3-Hydroxydecanoyl-[acyl-carrier protein]. (3R)-3-Hydroxydecanoyl-[acyl-carrier protein] + NADP+ <=> 3-Oxodecanoyl-[acp] + NADPH (R04534, EC 1.1.1.100). Catalysed by 3-oxoacyl-[acyl-carrier protein] reductase: PF3D7_0922900.
(15) (3R)-3-Hydroxydecanoyl-[acyl-carrier protein] => trans-Dec-2-enoyl-[acp]. (3R)-3-Hydroxydecanoyl-[acyl-carrier protein] <=> trans-Dec-2-enoyl-[acp] + H2O (R04535, EC 4.2.1.59). Catalysed by 3-hydroxyacyl-[acyl-carrier-protein] dehydratase: PF3D7_1323000.
(16) trans-Dec-2-enoyl-[acp] => Decanoyl-[acp]. Decanoyl-[acp] + NAD+ <=> trans-Dec-2-enoyl-[acp] + NADH + H+ (R04961, EC 1.3.1.9). Catalysed by enoyl-[acyl-carrier protein] reductase I: PF3D7_0615100. Alternatively: Decanoyl-[acp] + NADP+ <=> trans-Dec-2-enoyl-[acp] + NADPH + H+ (R04962, EC 1.3.1.10). Catalysed by enoyl-[acyl-carrier protein] reductase I: PF3D7_0615100.
(17) Decanoyl-[acp] + Malonyl-[acyl-carrier protein] => 3-Oxododecanoyl-[acp]. Decanoyl-[acp] + Malonyl-[acyl-carrier protein] <=> 3-Oxododecanoyl-[acp] + CO2 + Acyl-carrier protein (R04963, EC 2.3.1.179). Catalysed by 3-oxoacyl-[acyl-carrier-protein] synthase II: PF3D7_0626300.
(18) 3-Oxododecanoyl-[acp] => (3R)-3-Hydroxydodecanoyl-[acyl-carrier protein]. (3R)-3-Hydroxydodecanoyl-[acyl-carrier protein] + NADP+ <=> 3-Oxododecanoyl-[acp] + NADPH + H+ (R04964, EC 1.1.1.100). Catalysed by 3-oxoacyl-[acyl-carrier protein] reductase: PF3D7_0922900.
(19) (3R)-3-Hydroxydodecanoyl-[acyl-carrier protein] => trans-Dodec-2-enoyl-[acp]. (3R)-3-Hydroxydodecanoyl-[acyl-carrier protein] <=> trans-Dodec-2-enoyl-[acp] + H2O (R04965, EC 4.2.1.59). Catalysed by 3-hydroxyacyl-[acyl-carrier-protein] dehydratase: PF3D7_1323000.
(20) trans-Dodec-2-enoyl-[acp] => Dodecanoyl-[acyl-carrier protein]. Dodecanoyl-[acyl-carrier protein] + NAD+ <=> trans-Dodec-2-enoyl-[acp] + NADH + H+ (R04724, EC 1.3.1.9). Catalysed by enoyl-[acyl-carrier protein] reductase I: PF3D7_0615100. Alternatively: Dodecanoyl-[acyl-carrier protein] + NADP+ <=> trans-Dodec-2-enoyl-[acp] + NADPH + H+ (R04725, EC 1.3.1.10). Catalysed by enoyl-[acyl-carrier protein] reductase I: PF3D7_0615100.
(21) Dodecanoyl-[acyl-carrier protein] + Malonyl-[acyl-carrier protein] => 3-Oxotetradecanoyl-[acp]. Dodecanoyl-[acyl-carrier protein] + Malonyl-[acyl-carrier protein] <=> 3-Oxotetradecanoyl-[acp] + CO2 + Acyl-carrier protein (R04726, EC 2.3.1.179). Catalysed by 3-oxoacyl-[acyl-carrier-protein] synthase II: PF3D7_0626300.
(22) 3-Oxotetradecanoyl-[acp] => (3R)-3-Hydroxytetradecanoyl-[acyl-carrier protein]. (3R)-3-Hydroxytetradecanoyl-[acyl-carrier protein] + NADP+ <=> 3-Oxotetradecanoyl-[acp] + NADPH + H+ (R04566, EC 1.1.1.100). Catalysed by 3-oxoacyl-[acyl-carrier protein] reductase: PF3D7_0922900.
(23) (3R)-3-Hydroxytetradecanoyl-[acyl-carrier protein] => trans-Tetradec-2-enoyl-[acp]. (3R)-3-Hydroxytetradecanoyl-[acyl-carrier protein] <=> trans-Tetradec-2-enoyl-[acp] + H2O (R04568, EC 4.2.1.59). Catalysed by 3-hydroxyacyl-[acyl-carrier-protein] dehydratase: PF3D7_1323000.
(24) trans-Tetradec-2-enoyl-[acp] => Tetradecanoyl-[acp]. Tetradecanoyl-[acp] + NAD+ <=> trans-Tetradec-2-enoyl-[acp] + NADH + H+ (R04966, EC 1.3.1.9). Catalysed by enoyl-[acyl-carrier protein] reductase I: PF3D7_0615100. Alternatively: Tetradecanoyl-[acp] + NADP+ <=> trans-Tetradec-2-enoyl-[acp] + NADPH + H+ (R04967, EC 1.3.1.10). Catalysed by enoyl-[acyl-carrier protein] reductase I: PF3D7_0615100.
(25) Tetradecanoyl-[acp] + Malonyl-[acyl-carrier protein] => 3-Oxohexadecanoyl-[acp]. Tetradecanoyl-[acp] + Malonyl-[acyl-carrier protein] <=> 3-Oxohexadecanoyl-[acp] + CO2 + Acyl-carrier protein (R04968, EC 2.3.1.179). Catalysed by 3-oxoacyl-[acyl-carrier-protein] synthase II: PF3D7_0626300.
(26) 3-Oxohexadecanoyl-[acp] => (3R)-3-Hydroxypalmitoyl-[acyl-carrier protein]. (3R)-3-Hydroxypalmitoyl-[acyl-carrier protein] + NADP+ <=> 3-Oxohexadecanoyl-[acp] + NADPH + H+ (R04543, EC 1.1.1.100). Catalysed by 3-oxoacyl-[acyl-carrier protein] reductase: PF3D7_0922900.
(27) (3R)-3-Hydroxypalmitoyl-[acyl-carrier protein] => trans-Hexadec-2-enoyl-[acp]. (3R)-3-Hydroxypalmitoyl-[acyl-carrier protein] <=> trans-Hexadec-2-enoyl-[acp] + H2O (R04544, EC 4.2.1.59). Catalysed by 3-hydroxyacyl-[acyl-carrier-protein] dehydratase: PF3D7_1323000.
(28) trans-Hexadec-2-enoyl-[acp] => Hexadecanoyl-[acp]. Hexadecanoyl-[acp] + NAD+ <=> trans-Hexadec-2-enoyl-[acp] + NADH + H+ (R04969, EC 1.3.1.9). Catalysed by enoyl-[acyl-carrier protein] reductase I: PF3D7_0615100. Alternatively: Hexadecanoyl-[acp] + NADP+ <=> trans-Hexadec-2-enoyl-[acp] + NADPH + H+ (R04970, EC 1.3.1.10). Catalysed by enoyl-[acyl-carrier protein] reductase I: PF3D7_0615100.

[Fatty acid biosynthesis, initiation (module M00082, complete in this genome)]
(1) Acetyl-CoA => Malonyl-CoA. ATP + Acetyl-CoA + HCO3- <=> ADP + Orthophosphate + Malonyl-CoA (R00742, EC 6.4.1.2). Catalysed by acetyl-CoA carboxylase / biotin carboxylase 1: PF3D7_1469600.
(2) Malonyl-CoA => Malonyl-[acyl-carrier protein]. Malonyl-CoA + Acyl-carrier protein <=> CoA + Malonyl-[acyl-carrier protein] (R01626, EC 2.3.1.39). Catalysed by [acyl-carrier-protein] S-malonyltransferase: PF3D7_1312000.
(3) From the substrate of step 1: Acetyl-CoA => Acetyl-[acyl-carrier protein]. Reaction R01624. No gene is listed for this step.
(4) Acetyl-[acyl-carrier protein] + Malonyl-[acyl-carrier protein] => Acetoacetyl-[acp]. Reaction R04355 (PF3D7_0626300), as in step 1 of module M00083.
  Alternative to steps 3-4: Acetyl-CoA + Malonyl-[acyl-carrier protein] => Acetoacetyl-[acp]. Acetyl-CoA + Malonyl-[acyl-carrier protein] <=> Acetoacetyl-[acp] + CoA + CO2 (R10707, EC 2.3.1.180). Catalysed by 3-oxoacyl-[acyl-carrier-protein] synthase III: PF3D7_0211400.

[Further reactions]
  3-Oxohexanoyl-CoA <=> Butanoyl-CoA + Acetyl-CoA. Acetyl-CoA + Butanoyl-CoA <=> CoA + 3-Oxohexanoyl-CoA (R01177, EC 2.3.1.9). Catalysed by acetyl-CoA C-acetyltransferase: PF3D7_1450900.
  Acetoacetyl-CoA <=> Acetyl-CoA. 2 Acetyl-CoA <=> CoA + Acetoacetyl-CoA (R00238, EC 2.3.1.9). Catalysed by acetyl-CoA C-acetyltransferase: PF3D7_1450900.
  Hexadecanoic acid => Palmitoyl-CoA. ATP + Hexadecanoic acid + CoA <=> AMP + Palmitoyl-CoA + Diphosphate (R01280, EC 6.2.1.3). Catalysed by long-chain-fatty-acid---CoA ligase: PF3D7_0215000, PF3D7_0215300, PF3D7_0301000, PF3D7_0401900, PF3D7_0525100, PF3D7_0731600, PF3D7_1200700, PF3D7_1238800, PF3D7_1253400, PF3D7_1372400, PF3D7_1479000.
  Hexadecanoyl-[acp] => 3-Oxostearoyl-[acp]. Hexadecanoyl-[acp] + Malonyl-[acyl-carrier protein] <=> 3-Oxostearoyl-[acp] + Acyl-carrier protein + CO2 (R07762, EC 2.3.1.179). Catalysed by 3-oxoacyl-[acyl-carrier-protein] synthase II: PF3D7_0626300.
  3-Oxostearoyl-[acp] => (3R)-3-Hydroxyoctadecanoyl-[acyl-carrier protein]. 3-Oxostearoyl-[acp] + NADPH + H+ <=> (3R)-3-Hydroxyoctadecanoyl-[acyl-carrier protein] + NADP+ (R07763, EC 1.1.1.100). Catalysed by 3-oxoacyl-[acyl-carrier protein] reductase: PF3D7_0922900.
  (3R)-3-Hydroxyoctadecanoyl-[acyl-carrier protein] => (2E)-Octadecenoyl-[acp]. (3R)-3-Hydroxyoctadecanoyl-[acyl-carrier protein] <=> (2E)-Octadecenoyl-[acp] + H2O (R07764, EC 2.3.1.-, 4.2.1.-). Catalysed by 3-hydroxyacyl-[acyl-carrier-protein] dehydratase: PF3D7_1323000.
  (2E)-Octadecenoyl-[acp] => Octadecanoyl-[acyl-carrier protein]. (2E)-Octadecenoyl-[acp] + NADH + H+ <=> Octadecanoyl-[acyl-carrier protein] + NAD+ (R07765, EC 1.3.1.9). Catalysed by enoyl-[acyl-carrier protein] reductase I: PF3D7_0615100.
  3-Oxostearoyl-CoA => 3-Hydroxyoctadecanoyl-CoA. 3-Oxostearoyl-CoA + NADPH + H+ <=> 3-Hydroxyoctadecanoyl-CoA + NADP+ (R07759, EC 1.1.1.330). Catalysed by 17beta-estradiol 17-dehydrogenase / very-long-chain 3-oxoacyl-CoA reductase: PF3D7_0422000.
  3-Hydroxyoctadecanoyl-CoA => (2E)-Octadecenoyl-CoA. 3-Hydroxyoctadecanoyl-CoA <=> (2E)-Octadecenoyl-CoA + H2O (R07760, EC 4.2.1.134). Catalysed by very-long-chain (3R)-3-hydroxyacyl-CoA dehydratase: PF3D7_1331600.
  (2E)-Octadecenoyl-CoA => Stearoyl-CoA. (2E)-Octadecenoyl-CoA + NADPH + H+ <=> Stearoyl-CoA + NADP+ (R07761, EC 1.3.1.93). Catalysed by very-long-chain enoyl-CoA reductase: PF3D7_1135900.
  Links Stearoyl-CoA and Oleoyl-CoA. Stearoyl-CoA + 2 Ferrocytochrome b5 + Oxygen + 2 H+ <=> Oleoyl-CoA + 2 Ferricytochrome b5 + 2 H2O (R02222, EC 1.14.19.1). Catalysed by stearoyl-CoA desaturase (Delta-9 desaturase): PF3D7_0511200.

[Other genes on the map]
  PF3D7_0605900: long chain polyunsaturated fatty acid elongation enzyme, putative [K10249; EC 2.3.1.199]

[Modules complete in this genome]
  beta-Oxidation, acyl-CoA synthesis (M00086)
  Fatty acid elongation in endoplasmic reticulum (M00415)
  Fatty acid biosynthesis, initiation (M00082)
  Fatty acid biosynthesis, elongation (M00083)
